A KEGG organism pathway
Organism: Scomber scombrus (Atlantic mackerel) (Eukaryotes > Animals > Fishes > other Teleostei) (part 1 of 3)
Genes are placed on KEGG's reference pathway by orthology. The organism may not use every step.

## Reaction sequence 1
1) Glycine <=> 5-Aminolevulinate. Succinyl-CoA + Glycine <=> 5-Aminolevulinate + CoA + CO2 (R00830, EC 2.3.1.37). Catalysed by 5-aminolevulinate synthase: alas1 (133977745), 133987853, alas2 (133988138).
2) 5-Aminolevulinate <=> Porphobilinogen. 2 5-Aminolevulinate <=> Porphobilinogen + 2 H2O (R00036, EC 4.2.1.24). Catalysed by porphobilinogen synthase: alad (133995005).
3) Porphobilinogen <=> Hydroxymethylbilane. 4 Porphobilinogen + H2O <=> Hydroxymethylbilane + 4 Ammonia (R00084, EC 2.5.1.61). Catalysed by hydroxymethylbilane synthase: 133980948.
4) Hydroxymethylbilane <=> Uroporphyrinogen III. Hydroxymethylbilane <=> Uroporphyrinogen III + H2O (R03165, EC 4.2.1.75). Catalysed by uroporphyrinogen-III synthase: uros (134003258).
5) Uroporphyrinogen III <=> Coproporphyrinogen III. Uroporphyrinogen III <=> Coproporphyrinogen III + 4 CO2 (R03197, EC 4.1.1.37). Catalysed by uroporphyrinogen decarboxylase: urod (133990521).
6) Coproporphyrinogen III <=> Protoporphyrinogen IX. Coproporphyrinogen III + Oxygen <=> Protoporphyrinogen IX + 2 CO2 + 2 H2O (R03220, EC 1.3.3.3). Catalysed by coproporphyrinogen III oxidase: cpox (133984264).
7) Protoporphyrinogen IX <=> Protoporphyrin. Protoporphyrinogen IX + 3 Oxygen <=> Protoporphyrin + 3 Hydrogen peroxide (R03222, EC 1.3.3.4). Catalysed by protoporphyrinogen/coproporphyrinogen III oxidase: ppox (133983446).
8) Protoporphyrin <=> Heme. Protoporphyrin + Fe2+ <=> Heme + 2 H+ (R00310, EC 4.98.1.1). Catalysed by protoporphyrin/coproporphyrin ferrochelatase: fech (133994923).

## Reaction sequence 2
1) Acetyl-CoA <=> Acetoacetyl-CoA. 2 Acetyl-CoA <=> CoA + Acetoacetyl-CoA (R00238, EC 2.3.1.16, 2.3.1.9). Catalysed by acetyl-CoA C-acetyltransferase: acat1 (133994447), acat2 (133997513); acetyl-CoA acyltransferase 2: acaa2 (133979093); acetyl-CoA acyltransferase: hadhb (133997436); acetyl-CoA acyltransferase 1: acaa1 (133999982).
2) Acetoacetyl-CoA + Acetyl-CoA <=> (S)-3-Hydroxy-3-methylglutaryl-CoA. (S)-3-Hydroxy-3-methylglutaryl-CoA + CoA <=> Acetyl-CoA + H2O + Acetoacetyl-CoA (R01978, EC 2.3.3.10). Catalysed by hydroxymethylglutaryl-CoA synthase: hmgcs1 (133995237).
3) (S)-3-Hydroxy-3-methylglutaryl-CoA <=> (R)-Mevalonate. (R)-Mevalonate + CoA + 2 NADP+ <=> (S)-3-Hydroxy-3-methylglutaryl-CoA + 2 NADPH + 2 H+ (R02082, EC 1.1.1.34). Catalysed by hydroxymethylglutaryl-CoA reductase (NADPH): hmgcra (133979471), 133994905.
4) (R)-Mevalonate <=> (R)-5-Phosphomevalonate. ATP + (R)-Mevalonate <=> ADP + (R)-5-Phosphomevalonate (R02245, EC 2.7.1.36). Catalysed by mevalonate kinase: mvk (133979081).
5) (R)-5-Phosphomevalonate <=> (R)-5-Diphosphomevalonate. ATP + (R)-5-Phosphomevalonate <=> ADP + (R)-5-Diphosphomevalonate (R03245, EC 2.7.4.2). Catalysed by phosphomevalonate kinase: pmvk (133983128).
6) (R)-5-Diphosphomevalonate <=> Isopentenyl diphosphate. ATP + (R)-5-Diphosphomevalonate <=> ADP + Orthophosphate + Isopentenyl diphosphate + CO2 (R01121, EC 4.1.1.33). Catalysed by diphosphomevalonate decarboxylase: mvda (133976271).
7) Isopentenyl diphosphate <=> Dimethylallyl diphosphate (R01123, EC 5.3.3.2). Catalysed by isopentenyl-diphosphate Delta-isomerase: idi1 (134002087).

## Reaction sequence 3
1) Dimethylallyl diphosphate + Isopentenyl diphosphate <=> Geranyl diphosphate. Dimethylallyl diphosphate + Isopentenyl diphosphate <=> Diphosphate + Geranyl diphosphate (R01658, EC 2.5.1.1). Catalysed by farnesyl diphosphate synthase: fdps (133984122); geranylgeranyl diphosphate synthase, type III: ggps1 (133991917).
2) Geranyl diphosphate + Isopentenyl diphosphate <=> trans,trans-Farnesyl diphosphate. Geranyl diphosphate + Isopentenyl diphosphate <=> Diphosphate + trans,trans-Farnesyl diphosphate (R02003, EC 2.5.1.10). Catalysed by farnesyl diphosphate synthase: fdps; geranylgeranyl diphosphate synthase, type III: ggps1.
3) trans,trans-Farnesyl diphosphate + Isopentenyl diphosphate <=> Geranylgeranyl diphosphate. trans,trans-Farnesyl diphosphate + Isopentenyl diphosphate <=> Diphosphate + Geranylgeranyl diphosphate (R02061, EC 2.5.1.29). Catalysed by geranylgeranyl diphosphate synthase, type III: ggps1.

## Reaction sequence 4 (genes listed for only part of it)
1) trans,trans-Farnesyl diphosphate <=> Presqualene diphosphate. 2 trans,trans-Farnesyl diphosphate <=> Diphosphate + Presqualene diphosphate (R00702, EC 2.5.1.21). Catalysed by farnesyl-diphosphate farnesyltransferase: fdft1 (133997171).
2) Presqualene diphosphate <=> Squalene. Presqualene diphosphate + NADPH + H+ <=> Diphosphate + Squalene + NADP+ (R02872, EC 2.5.1.21). Catalysed by farnesyl-diphosphate farnesyltransferase: fdft1.
3) Squalene <=> (S)-2,3-Epoxysqualene. Squalene + Oxygen + [Reduced NADPH---hemoprotein reductase] <=> (S)-2,3-Epoxysqualene + [Oxidized NADPH---hemoprotein reductase] + H2O (R02874, EC 1.14.14.17). Catalysed by squalene monooxygenase: sqlea (133983721).
4) (S)-2,3-Epoxysqualene <=> Lanosterol (R03199, EC 5.4.99.7). Catalysed by lanosterol synthase: lss (133992716).
5) Lanosterol <=> 4,4-Dimethyl-5alpha-cholesta-8,14,24-trien-3beta-ol. Lanosterol + 3 [Reduced NADPH---hemoprotein reductase] + 3 Oxygen <=> 4,4-Dimethyl-5alpha-cholesta-8,14,24-trien-3beta-ol + Formate + 3 [Oxidized NADPH---hemoprotein reductase] + 4 H2O (R05640, EC 1.14.14.154). Catalysed by sterol 14alpha-demethylase: cyp51a1 (133996927).
6) 4,4-Dimethyl-5alpha-cholesta-8,14,24-trien-3beta-ol <=> 14-Demethyllanosterol. 14-Demethyllanosterol + NADP+ <=> 4,4-Dimethyl-5alpha-cholesta-8,14,24-trien-3beta-ol + NADPH + H+ (R05639, EC 1.3.1.70). Catalysed by Delta14-sterol reductase: tm7sf2 (133993810); Delta14-sterol reductase (lamin-B receptor): lbr (133997481).
7) 14-Demethyllanosterol <=> 4alpha-Methylzymosterol-4-carboxylate. 14-Demethyllanosterol + 6 Ferrocytochrome b5 + 3 Oxygen + 6 H+ <=> 4alpha-Methylzymosterol-4-carboxylate + 6 Ferricytochrome b5 + 4 H2O (R07509, EC 1.14.18.9). Catalysed by methylsterol monooxygenase: msmo1 (133994143).
8) 4alpha-Methylzymosterol-4-carboxylate <=> 3-Keto-4-methylzymosterol. 4alpha-Methylzymosterol-4-carboxylate + NADP+ <=> 3-Keto-4-methylzymosterol + NADPH + H+ + CO2 (R07494, EC 1.1.1.170). Catalysed by sterol-4alpha-carboxylate 3-dehydrogenase (decarboxylating): nsdhl (133986429).
9) 3-Keto-4-methylzymosterol <=> 4alpha-Methylzymosterol. 3-Keto-4-methylzymosterol + NADPH + H+ <=> 4alpha-Methylzymosterol + NADP+ (R07495, EC 1.1.1.270). Catalysed by 17beta-estradiol 17-dehydrogenase / 3beta-hydroxysteroid 3-dehydrogenase: hsd17b7 (133984772), 133990491.
10) 4alpha-Methylzymosterol <=> 4alpha-Carboxy-5alpha-cholesta-8,24-dien-3beta-ol. 4alpha-Methylzymosterol + 6 Ferrocytochrome b5 + 3 Oxygen + 6 H+ <=> 4alpha-Carboxy-5alpha-cholesta-8,24-dien-3beta-ol + 6 Ferricytochrome b5 + 4 H2O (R12403, EC 1.14.18.9). Catalysed by methylsterol monooxygenase: msmo1.
11) 4alpha-Carboxy-5alpha-cholesta-8,24-dien-3beta-ol <=> Zymosterone. 4alpha-Carboxy-5alpha-cholesta-8,24-dien-3beta-ol + NADP+ <=> Zymosterone + NADPH + H+ + CO2 (R12404, EC 1.1.1.170). Catalysed by sterol-4alpha-carboxylate 3-dehydrogenase (decarboxylating): nsdhl.
12) Zymosterone <=> Zymosterol. Zymosterone + NADPH + H+ <=> Zymosterol + NADP+ (R12405, EC 1.1.1.270). Catalysed by 17beta-estradiol 17-dehydrogenase / 3beta-hydroxysteroid 3-dehydrogenase: hsd17b7, 133990491.
13) Zymosterol <=> Fecosterol. Reaction R04427. No gene is listed for this step.
14) Fecosterol => Episterol. Reaction R07497. No gene is listed for this step.
15) Episterol <=> 5-Dehydroepisterol. Episterol + 2 Ferrocytochrome b5 + Oxygen + 2 H+ <=> 5-Dehydroepisterol + 2 Ferricytochrome b5 + 2 H2O (R07491, EC 1.14.19.20). Catalysed by Delta7-sterol 5-desaturase: 133982060, 133994479.
16) 5-Dehydroepisterol <=> Ergosta-5,7,22,24(28)-tetraen-3beta-ol. Reaction R07506. No gene is listed for this step.
17) Ergosta-5,7,22,24(28)-tetraen-3beta-ol <=> Ergosterol. Reaction R05641. No gene is listed for this step.
18) Ergosterol => Vitamin D2. Ergosterol + hn <=> Vitamin D2 (R03677). Non-enzymatic.

## Reaction sequence 5 (genes listed for only part of it)
1) D-Ribulose 1,5-bisphosphate <=> 2-Phosphoglycolate + 3-Phospho-D-glycerate. Reaction R03140. No gene is listed for this step.
2) 2-Phosphoglycolate <=> Glycolate. 2-Phosphoglycolate + H2O <=> Glycolate + Orthophosphate (R01334, EC 3.1.3.18). Catalysed by phosphoglycolate phosphatase: pgp (134003769).
3) Glycolate + Oxygen <=> Glyoxylate + Hydrogen peroxide (R00475, EC 1.1.3.15). Catalysed by (S)-2-hydroxy-acid oxidase: hao2 (133993475), hao1 (133999196).
4) Hydrogen peroxide <=> Oxygen. 2 Hydrogen peroxide <=> Oxygen + 2 H2O (R00009, EC 1.11.1.6). Catalysed by catalase: cat (133982572).
5) From the product of step 3: Glyoxylate + L-Glutamate <=> 2-Oxoglutarate + Glycine. Glycine + 2-Oxoglutarate <=> Glyoxylate + L-Glutamate (R00372, EC 2.6.1.44). Catalysed by alanine-glyoxylate transaminase / (R)-3-amino-2-methylpropionate-pyruvate transaminase: 133995395, 133995764; alanine-glyoxylate transaminase / serine-glyoxylate transaminase / serine-pyruvate transaminase: agxta (133984669), agxtb (133990341).
- Alternative to step 5: Glyoxylate => Glycine. L-Alanine + Glyoxylate <=> Pyruvate + Glycine (R00369, EC 2.6.1.44). Catalysed by alanine-glyoxylate transaminase / (R)-3-amino-2-methylpropionate-pyruvate transaminase: 133995395, 133995764; alanine-glyoxylate transaminase / serine-glyoxylate transaminase / serine-pyruvate transaminase: agxta, agxtb.
6) Glycine <=> L-Serine. 5,10-Methylenetetrahydrofolate + Glycine + H2O <=> Tetrahydrofolate + L-Serine (R00945, EC 2.1.2.1). Catalysed by glycine hydroxymethyltransferase: shmt2 (133977575), 133987315, shmt1 (133999131).
7) L-Serine + Glyoxylate <=> Hydroxypyruvate + Glycine (R00588, EC 2.6.1.45). Catalysed by alanine-glyoxylate transaminase / serine-glyoxylate transaminase / serine-pyruvate transaminase: agxta, agxtb.
8) Hydroxypyruvate <=> D-Glycerate. D-Glycerate + NAD+ <=> Hydroxypyruvate + NADH + H+ (R01388, EC 1.1.1.81). Catalysed by glyoxylate/hydroxypyruvate reductase: grhpra (133985797), grhprb (133990937). Alternatively: D-Glycerate + NADP+ <=> Hydroxypyruvate + NADPH + H+ (R01392, EC 1.1.1.79, 1.1.1.81). Catalysed by glyoxylate/hydroxypyruvate reductase: grhpra, grhprb.
9) D-Glycerate <=> 3-Phospho-D-glycerate. Reaction R01514. No gene is listed for this step.
10) From the product of step 7: Glycine <=> Ammonia. Glycine + Tetrahydrofolate + NAD+ <=> 5,10-Methylenetetrahydrofolate + Ammonia + CO2 + NADH + H+ (R01221, EC 1.4.1.27). Catalysed by glycine cleavage system P protein (glycine dehydrogenase): gldc (133978691); dihydrolipoyl dehydrogenase: dldh (133982303); glycine cleavage system T protein (aminomethyltransferase): amt (133988366); glycine cleavage system H protein: 133981858, gcshb (133983652).

## Reaction sequence 6 (genes listed for only part of it)
1) Ammonia <=> L-Glutamine. ATP + L-Glutamate + Ammonia <=> ADP + Orthophosphate + L-Glutamine (R00253, EC 6.3.1.2). Catalysed by glutamine synthetase: glulb (133984430), 133986040, 133990422, 133995247.
2) L-Glutamine <=> Carbamoyl phosphate. 2 ATP + L-Glutamine + HCO3- + H2O <=> 2 ADP + Orthophosphate + L-Glutamate + Carbamoyl phosphate (R00575, EC 6.3.5.5). Catalysed by carbamoyl-phosphate synthase / aspartate carbamoyltransferase / dihydroorotase: cad (133997226).
3) Carbamoyl phosphate <=> L-Citrulline. Carbamoyl phosphate + L-Ornithine <=> Orthophosphate + L-Citrulline (R01398, EC 2.1.3.3). Catalysed by ornithine carbamoyltransferase: otc (133992690).
4) L-Citrulline <=> N-(L-Arginino)succinate. ATP + L-Citrulline + L-Aspartate <=> AMP + Diphosphate + N-(L-Arginino)succinate (R01954, EC 6.3.4.5). Catalysed by argininosuccinate synthase: ass1 (133995059).
5) N-(L-Arginino)succinate <=> L-Arginine. N-(L-Arginino)succinate <=> Fumarate + L-Arginine (R01086, EC 4.3.2.1). Catalysed by argininosuccinate lyase: asl (133993963).
6) L-Arginine <=> CO2 + Ammonia. Reaction R13308. No gene is listed for this step.

## Reaction sequence 7 (genes listed for only part of it)
1) Acetyl-CoA + Oxaloacetate <=> Citrate. Citrate + CoA <=> Acetyl-CoA + H2O + Oxaloacetate (R00351, EC 2.3.3.1). Catalysed by citrate synthase: cs (133987469).
2) Citrate <=> cis-Aconitate. Citrate <=> cis-Aconitate + H2O (R01325, EC 4.2.1.3). Catalysed by aconitate hydratase: 133999579, aco2 (134003638), aco1 (134006351).
3) cis-Aconitate <=> Isocitrate. Isocitrate <=> cis-Aconitate + H2O (R01900, EC 4.2.1.3). Catalysed by aconitate hydratase: 133999579, aco2, aco1.
4) Isocitrate <=> Glyoxylate. Reaction R00479. No gene is listed for this step.
5) Acetyl-CoA + Glyoxylate => (S)-Malate. Reaction R00472 or R00473 then R10612. No gene is listed for this step.
6) (S)-Malate <=> Oxaloacetate. (S)-Malate + NAD+ <=> Oxaloacetate + NADH + H+ (R00342, EC 1.1.1.37). Catalysed by malate dehydrogenase: mdh1ab (133991793), 134000040; malate dehydrogenase: mdh2 (133983181).

## Further reactions
- Obtusifoliol <=> 4alpha-Methyl-5alpha-ergosta-8,14,24(28)-trien-3beta-ol. Obtusifoliol + 3 [Reduced NADPH---hemoprotein reductase] + 3 Oxygen <=> 4alpha-Methyl-5alpha-ergosta-8,14,24(28)-trien-3beta-ol + Formate + 3 [Oxidized NADPH---hemoprotein reductase] + 4 H2O (R05731, EC 1.14.14.154). Catalysed by sterol 14alpha-demethylase: cyp51a1.
- 4alpha-Methyl-5alpha-ergosta-8,14,24(28)-trien-3beta-ol <=> 4alpha-Methylfecosterol. 4alpha-Methyl-5alpha-ergosta-8,14,24(28)-trien-3beta-ol + NADPH + H+ <=> 4alpha-Methylfecosterol + NADP+ (R07483, EC 1.3.1.70). Catalysed by Delta14-sterol reductase: tm7sf2.
- 4alpha-Methylfecosterol <=> 24-Methylenelophenol (R07484, EC 5.3.3.5). Catalysed by cholestenol Delta-isomerase: ebp (133987951).
- Delta7-Avenasterol <=> 5-Dehydroavenasterol. Delta7-Avenasterol + 2 Ferrocytochrome b5 + Oxygen + 2 H+ <=> 5-Dehydroavenasterol + 2 Ferricytochrome b5 + 2 H2O (R07486, EC 1.14.19.20). Catalysed by Delta7-sterol 5-desaturase: 133982060, 133994479.
- 5-Dehydroavenasterol <=> Isofucosterol (R07487, EC 1.3.1.21). Catalysed by 7-dehydrocholesterol reductase: dhcr7 (133980799).
- Isofucosterol <=> beta-Sitosterol. Isofucosterol + NADPH + H+ <=> beta-Sitosterol + NADP+ (R07488, EC 1.3.1.-). Catalysed by Delta24-sterol reductase: dhcr24 (133984753).
- 5-Dehydroepisterol <=> 24-Methylenecholesterol (R07492, EC 1.3.1.21). Catalysed by 7-dehydrocholesterol reductase: dhcr7.
- 24-Methylenecholesterol <=> Campesterol. 24-Methylenecholesterol + NADPH + H+ <=> Campesterol + NADP+ (R07493, EC 1.3.1.-). Catalysed by Delta24-sterol reductase: dhcr24.
- OPC8-CoA <=> trans-2-Enoyl-OPC8-CoA. OPC8-CoA + FAD <=> trans-2-Enoyl-OPC8-CoA + FADH2 (R07888, EC 1.3.3.6). Catalysed by acyl-CoA oxidase: acox1 (133989033), acox3 (134005417).
- 3-Oxo-OPC8-CoA <=> OPC6-CoA. OPC6-CoA + Acetyl-CoA <=> CoA + 3-Oxo-OPC8-CoA (R07891, EC 2.3.1.16). Catalysed by acetyl-CoA acyltransferase 1: acaa1.
- OPC6-CoA <=> trans-2-Enoyl-OPC6-CoA. OPC6-CoA + FAD <=> trans-2-Enoyl-OPC6-CoA + FADH2 (R07892, EC 1.3.3.6). Catalysed by acyl-CoA oxidase: acox1, acox3.
- 3-Oxo-OPC6-CoA <=> OPC4-CoA. OPC4-CoA + Acetyl-CoA <=> CoA + 3-Oxo-OPC6-CoA (R07895, EC 2.3.1.16). Catalysed by acetyl-CoA acyltransferase 1: acaa1.
- OPC4-CoA <=> trans-2-Enoyl-OPC4-CoA. OPC4-CoA + FAD <=> trans-2-Enoyl-OPC4-CoA + FADH2 (R07896, EC 1.3.3.6). Catalysed by acyl-CoA oxidase: acox1, acox3.
- 3-Oxo-OPC4-CoA <=> (+)-7-Isojasmonic acid CoA. (+)-7-Isojasmonic acid CoA + Acetyl-CoA <=> CoA + 3-Oxo-OPC4-CoA (R07899, EC 2.3.1.16). Catalysed by acetyl-CoA acyltransferase 1: acaa1.
- 3-Methyl-2-oxobutanoic acid <=> L-Valine. L-Valine + 2-Oxoglutarate <=> 3-Methyl-2-oxobutanoic acid + L-Glutamate (R01214, EC 2.6.1.42). Catalysed by branched-chain amino acid aminotransferase: bcat2 (133999635), bcat1 (134004530).
- (S)-3-Methyl-2-oxopentanoic acid <=> L-Isoleucine. L-Isoleucine + 2-Oxoglutarate <=> (S)-3-Methyl-2-oxopentanoic acid + L-Glutamate (R02199, EC 2.6.1.42). Catalysed by branched-chain amino acid aminotransferase: bcat2, bcat1.
- L-Glutamate <=> L-Glutamyl-tRNA(Glu). tRNA(Glu) + L-Glutamate + ATP <=> L-Glutamyl-tRNA(Glu) + Diphosphate + AMP (R05578, EC 6.1.1.17). Catalysed by glutamyl-tRNA synthetase: ears2 (133995230); bifunctional glutamyl/prolyl-tRNA synthetase: eprs1 (133980923).
- alpha-D-Sedoheptulopyranose 7-phosphate <=> 2-epi-5-epi-Valiolone. alpha-D-Sedoheptulopyranose 7-phosphate <=> 2-epi-5-epi-Valiolone + Orthophosphate (R10937, EC 4.2.3.152). Catalysed by 2-epi-5-epi-valiolone synthase: eevs (133978110).
- Riboflavin <=> FMN. ATP + Riboflavin <=> ADP + FMN (R00549, EC 2.7.1.26). Catalysed by riboflavin kinase: rfk (133979643).
- FMN <=> FAD. ATP + FMN <=> Diphosphate + FAD (R00161, EC 2.7.7.2). Catalysed by FAD synthetase: flad1 (133983379).
- 4-Hydroxybenzoate + all-trans-Polyprenyl diphosphate <=> 4-Hydroxy-3-polyprenylbenzoate. all-trans-Polyprenyl diphosphate + 4-Hydroxybenzoate <=> 4-Hydroxy-3-polyprenylbenzoate + Diphosphate (R05000, EC 2.5.1.39). Catalysed by 4-hydroxybenzoate polyprenyltransferase: coq2 (133979453).
- 2-Methoxy-6-all-trans-polyprenyl-1,4-benzoquinol <=> 5-Methoxy-2-methyl-3-(all-trans-polyprenyl)benzene-1,4-diol. S-Adenosyl-L-methionine + 2-Methoxy-6-all-trans-polyprenyl-1,4-benzoquinol <=> S-Adenosyl-L-homocysteine + 5-Methoxy-2-methyl-3-(all-trans-polyprenyl)benzene-1,4-diol (R09737, EC 2.1.1.201). Catalysed by 2-methoxy-6-polyprenyl-1,4-benzoquinol methylase: coq5 (133978701).
- D-Fructose 6-phosphate <=> D-Mannose 6-phosphate. D-Mannose 6-phosphate <=> D-Fructose 6-phosphate (R00772, EC 5.3.1.8). Catalysed by mannose-6-phosphate isomerase: mpi (133982318).
- D-Mannose 6-phosphate <=> D-Mannose 1-phosphate (R01818, EC 5.4.2.8). Catalysed by phosphomannomutase: pmm2 (133988338), pmm1 (133999642).
- D-Mannose 1-phosphate <=> GDP-mannose. GTP + D-Mannose 1-phosphate <=> Diphosphate + GDP-mannose (R00885, EC 2.7.7.13). Catalysed by mannose-1-phosphate guanylyltransferase: gmppb (133978199), gmppaa (133993201).
- L-Galactose <=> L-Galactono-1,4-lactone. L-Galactose + NAD+ <=> L-Galactono-1,4-lactone + NADH + H+ (R07675, EC 1.1.1.122). Catalysed by D-threo-aldose 1-dehydrogenase: hsd17b14 (133999640).
- L-Methionine <=> S-Adenosyl-L-methionine. Orthophosphate + Diphosphate + S-Adenosyl-L-methionine <=> ATP + L-Methionine + H2O (R00177, EC 2.5.1.6). Catalysed by S-adenosylmethionine synthetase: mat2ab (133979640), mat1a (133992147), mat2b (133993705), mat2al (133995099), mat2aa (133995621), 134003316.
- L-Tryptophan <=> Tryptamine. L-Tryptophan <=> Tryptamine + CO2 (R00685, EC 4.1.1.105, 4.1.1.28). Catalysed by aromatic-L-amino-acid/L-tryptophan decarboxylase: ddc (133983853).
- Amylose <=> Starch (R02110, EC 2.4.1.18). Catalysed by 1,4-alpha-glucan branching enzyme: gbe1b (133980804).
- L-Aspartate <=> beta-Alanine. L-Aspartate <=> beta-Alanine + CO2 (R00489, EC 4.1.1.11, 4.1.1.15). Catalysed by glutamate decarboxylase: gad3 (133990715), 133991076, 133992554, gad2 (134001975); sulfinoalanine decarboxylase / aspartate 1-decarboxylase: 133983327, csad (133987288).
- dTDP-glucose <=> dTDP-4-oxo-6-deoxy-D-glucose. dTDP-glucose <=> dTDP-4-oxo-6-deoxy-D-glucose + H2O (R06513, EC 4.2.1.46). Catalysed by dTDP-glucose 4,6-dehydratase: 133976378.
- Phenylpyruvate <=> L-Phenylalanine. L-Phenylalanine + 2-Oxoglutarate <=> Phenylpyruvate + L-Glutamate (R00694, EC 2.6.1.1, 2.6.1.5). Catalysed by tyrosine aminotransferase: tat (133982391); aspartate aminotransferase, cytoplasmic: 133976830, got1l1 (133978849), got1 (133991730); aspartate aminotransferase, mitochondrial: got2b (133983192).
- 24-Methylenecholesterol <=> 24-epi-Campesterol. 24-Methylenecholesterol + NADPH + H+ <=> 24-epi-Campesterol + NADP+ (R11096, EC 1.3.1.-). Catalysed by Delta24-sterol reductase: dhcr24.
- trans,trans-Farnesyl diphosphate <=> ditrans,polycis-Polyprenyl diphosphate. trans,trans-Farnesyl diphosphate + n Isopentenyl diphosphate <=> ditrans,polycis-Polyprenyl diphosphate + n Diphosphate (R05556, EC 2.5.1.87). Catalysed by ditrans,polycis-polyprenyl diphosphate synthase: dhdds (133982859); dehydrodolichyl diphosphate syntase complex subunit NUS1: nus1 (133997142).
- trans,trans-Farnesyl diphosphate <=> all-trans-Decaprenyl diphosphate. trans,trans-Farnesyl diphosphate + 7 Isopentenyl diphosphate <=> all-trans-Decaprenyl diphosphate + 7 Diphosphate (R09249, EC 2.5.1.91). Catalysed by decaprenyl-diphosphate synthase subunit 1: pdss1 (134002440); decaprenyl-diphosphate synthase subunit 2: pdss2 (134000834).
- trans,trans-Farnesyl diphosphate <=> S-Farnesyl protein. trans,trans-Farnesyl diphosphate + Protein-cysteine <=> S-Farnesyl protein + Diphosphate (R09844, EC 2.5.1.58). Catalysed by protein farnesyltransferase subunit beta: fntb (133997643); protein farnesyltransferase/geranylgeranyltransferase type-1 subunit alpha: fnta (133985942).
- S-Farnesyl protein <=> Protein C-terminal S-farnesyl-L-cysteine. S-Farnesyl protein + H2O <=> Protein C-terminal S-farnesyl-L-cysteine + Peptide (R09845, EC 3.4.24.84). Catalysed by STE24 endopeptidase: zmpste24 (134001149); intramembrane prenyl-peptidase: 133994298, rce1a (134005956).
- Protein C-terminal S-farnesyl-L-cysteine <=> Protein C-terminal S-farnesyl-L-cysteine methyl ester. S-Adenosyl-L-methionine + Protein C-terminal S-farnesyl-L-cysteine <=> S-Adenosyl-L-homocysteine + Protein C-terminal S-farnesyl-L-cysteine methyl ester (R04496, EC 2.1.1.100). Catalysed by protein-S-isoprenylcysteine O-methyltransferase: icmt (133987609).
- Farnesylcysteine <=> 2-trans,6-trans-Farnesal. Farnesylcysteine + Oxygen + H2O <=> 2-trans,6-trans-Farnesal + L-Cysteine + Hydrogen peroxide (R09562, EC 1.8.3.5, 1.8.3.6). Catalysed by prenylcysteine oxidase / farnesylcysteine lyase: pcyox1 (133995443).
- Lanosterol <=> 4,4-Dimethyl-5alpha-cholesta-8,14,24-trien-3beta-ol. Lanosterol + 6 Reduced ferredoxin + 6 H+ + 3 Oxygen <=> 4,4-Dimethyl-5alpha-cholesta-8,14,24-trien-3beta-ol + Formate + 6 Oxidized ferredoxin + 4 H2O (R12323, EC 1.14.15.36). Catalysed by sterol 14alpha-demethylase: cyp51a1.
- Zymosterol <=> 5alpha-Cholest-8-en-3beta-ol. Zymosterol + NADPH + H+ <=> 5alpha-Cholest-8-en-3beta-ol + NADP+ (R07498, EC 1.3.1.72). Catalysed by Delta24-sterol reductase: dhcr24.
- Acyl-carrier protein + Malonyl-CoA <=> Malonyl-[acyl-carrier protein]. Malonyl-CoA + Acyl-carrier protein <=> CoA + Malonyl-[acyl-carrier protein] (R01626, EC 2.3.1.39). Catalysed by [acyl-carrier-protein] S-malonyltransferase: mcat (134004215).
- Acetyl-CoA + Oxaloacetate <=> Citrate. ATP + Citrate + CoA <=> ADP + Orthophosphate + Acetyl-CoA + Oxaloacetate (R00352, EC 2.3.3.8). Catalysed by ATP citrate (pro-S)-lyase: aclya (133999005), 134002982.
- Acetyl-CoA <=> Malonyl-CoA. ATP + Acetyl-CoA + HCO3- <=> ADP + Orthophosphate + Malonyl-CoA (R00742, EC 6.4.1.2). Catalysed by acetyl-CoA carboxylase / biotin carboxylase 2: acacb (133979657); acetyl-CoA carboxylase / biotin carboxylase 1: acaca (133993735).
- Acetaldehyde <=> Acetate. Acetaldehyde + NAD+ + H2O <=> Acetate + NADH + H+ (R00710, EC 1.2.1.3). Catalysed by aldehyde dehydrogenase (NAD+): 133980394, 133980396, 133982847, aldh3a2b (133993693), aldh16a1 (134000097); aldehyde dehydrogenase family 9 member A1: aldh9a1a.1 (133984320), aldh9a1b (133990261); aldehyde dehydrogenase family 7 member A1: aldh7a1 (133984779).
- Acetate <=> Acetyl-CoA. ATP + Acetate + CoA <=> AMP + Diphosphate + Acetyl-CoA (R00235, EC 6.2.1.1). Catalysed by acetyl-CoA synthetase: 133987980, acss2l (133991273), 133991579, 133997454.
- Propanoyl-CoA + Acetyl-CoA <=> 2-Methylacetoacetyl-CoA. Propanoyl-CoA + Acetyl-CoA <=> CoA + 2-Methylacetoacetyl-CoA (R00927, EC 2.3.1.16). Catalysed by acetyl-CoA acyltransferase 2: acaa2; acetyl-CoA acyltransferase: hadhb; acetyl-CoA acyltransferase 1: acaa1.
- cis-beta-D-Glucosyl-2-hydroxycinnamate <=> cis-2-Hydroxycinnamate. cis-beta-D-Glucosyl-2-hydroxycinnamate + H2O <=> cis-2-Hydroxycinnamate + D-Glucose (R04998, EC 3.2.1.21). Catalysed by beta-glucosidase: gba3 (134005784).
- Acetaldehyde <=> Acetate. Acetaldehyde + NADP+ + H2O <=> Acetate + NADPH + H+ (R00711, EC 1.2.1.5). Catalysed by aldehyde dehydrogenase (NAD(P)+): aldh3b4 (133979080), aldh3b1 (133999787).
- Very-long-chain acyl-CoA + Malonyl-CoA <=> Very-long-chain 3-oxoacyl-CoA. Very-long-chain acyl-CoA + Malonyl-CoA <=> Very-long-chain 3-oxoacyl-CoA + CO2 + CoA (R10825, EC 2.3.1.199). Catalysed by elongation of very long chain fatty acids protein 6: elovl6 (133986267), 134003325; elongation of very long chain fatty acids protein 5: elovl5 (133991677); elongation of very long chain fatty acids protein 1: elovl1b (133984356), elovl1a (133990591); elongation of very long chain fatty acids protein 4: elovl4a (133982855), elovl8b (133984594), elovl8a (133990742), 133997200; elongation of very long chain fatty acids protein 7: 133978933.
- Malonyl-CoA <=> Dodecanoyl-[acyl-carrier protein]. Malonyl-CoA + Acetyl-CoA <=> Dodecanoyl-[acyl-carrier protein] (R11671). Catalysed by [acyl-carrier-protein] S-malonyltransferase: mcat.
- 4-Hydroxybenzoate + all-trans-Nonaprenyl diphosphate <=> 3-Nonaprenyl-4-hydroxybenzoate. all-trans-Nonaprenyl diphosphate + 4-Hydroxybenzoate <=> Diphosphate + 3-Nonaprenyl-4-hydroxybenzoate (R07273, EC 2.5.1.39). Catalysed by 4-hydroxybenzoate polyprenyltransferase: coq2.
- (9Z,12Z,15Z)-Octadecatrienoic acid <=> Stearidonic acid. (9Z,12Z,15Z)-Octadecatrienoic acid + Reduced acceptor + Oxygen <=> Stearidonic acid + Acceptor + 2 H2O (R07861, EC 1.14.19.-). Catalysed by acyl-CoA 6-desaturase (Delta-6 desaturase): fads2 (133982416).
- L-Aspartate <=> Oxaloacetate. L-Aspartate + 2-Oxoglutarate <=> Oxaloacetate + L-Glutamate (R00355, EC 2.6.1.1). Catalysed by aspartate aminotransferase, cytoplasmic: 133976830, got1l1, got1; aspartate aminotransferase, mitochondrial: got2b.
- Pyruvate <=> Phosphoenolpyruvate. ATP + Pyruvate <=> ADP + Phosphoenolpyruvate (R00200, EC 2.7.1.40). Catalysed by pyruvate kinase: pkma (133981566), pkmb (133982049), pklr (133982923).
- Pyruvate <=> Acetyl-CoA. Pyruvate + CoA + NAD+ <=> Acetyl-CoA + CO2 + NADH + H+ (R00209, EC 1.2.1.104). Catalysed by pyruvate dehydrogenase E1 component subunit alpha: pdha1a (133993501), pdha1b (134002474); pyruvate dehydrogenase E1 component subunit beta: pdhb (133977808); dihydrolipoyl dehydrogenase: dldh; pyruvate dehydrogenase E2 component (dihydrolipoyllysine-residue acetyltransferase): dlat (133994011).

This pathway is Biosynthesis of secondary metabolites - Scomber scombrus (Atlantic mackerel).
KEGG pathway ssco01110
Class: Pathway map
